AGORA2 Lactobacillus kunkeei DSM 12361 ATCC 700308: Inositol phosphate metabolism
Organism: Lactobacillus kunkeei DSM 12361 ATCC 700308
3 reactions and 1 gene.
Reactions are grouped by the subsystem they have in other AGORA2 strains.

1. Myo-Inositol 1-Phosphatase (MI1PP), EC 3.1.3.25
   H2O + 1D-myo-inositol 1-phosphate(2-) -> myo-inositol + phosphate  (cytoplasm)
   Genes: RZ79_RS04325

2. Myo-Inositol 3-Phosphatase (MI3PP), EC 3.1.3.25
   H2O + 1D-myo-inositol 3-phosphate(2-) -> myo-inositol + phosphate  (cytoplasm)
   Genes: RZ79_RS04325

3. Myo-Inositol 4-Phosphatase (MI4PP), EC 3.1.3.25
   H2O + 1D-myo-inositol 4-phosphate(2-) -> myo-inositol + phosphate  (cytoplasm)
   Genes: RZ79_RS04325